A KEGG organism pathway
Organism: Paenibacillus stellifer (Prokaryotes > Bacteria > Bacilli > Paenibacillus)
Projected from a reference pathway through KEGG orthologs, so not all of it need apply to this organism.
Only part of this genome's gene assignments is listed here. (part 2 of 2)

[Further reactions]
  L-Glutamate <=> L-Glutamyl-tRNA(Glu). tRNA(Glu) + L-Glutamate + ATP <=> L-Glutamyl-tRNA(Glu) + Diphosphate + AMP (R05578, EC 6.1.1.17). Catalysed by glutamyl-tRNA synthetase: PSTEL_13445.
  L-Glutamyl-tRNA(Glu) <=> (S)-4-Amino-5-oxopentanoate. L-Glutamyl-tRNA(Glu) + NADPH + H+ <=> (S)-4-Amino-5-oxopentanoate + tRNA(Glu) + NADP+ (R04109, EC 1.2.1.70). Catalysed by glutamyl-tRNA reductase: PSTEL_20665.
  (S)-4-Amino-5-oxopentanoate <=> 5-Aminolevulinate. 5-Aminolevulinate <=> (S)-4-Amino-5-oxopentanoate (R02272, EC 5.4.3.8). Catalysed by glutamate-1-semialdehyde 2,1-aminomutase: PSTEL_03465, PSTEL_03590, PSTEL_20625.
  5-Aminolevulinate <=> Porphobilinogen. 2 5-Aminolevulinate <=> Porphobilinogen + 2 H2O (R00036, EC 4.2.1.24). Catalysed by porphobilinogen synthase: PSTEL_20630.
  Porphobilinogen <=> Hydroxymethylbilane. 4 Porphobilinogen + H2O <=> Hydroxymethylbilane + 4 Ammonia (R00084, EC 2.5.1.61). Catalysed by hydroxymethylbilane synthase: PSTEL_20650.
  Hydroxymethylbilane <=> Uroporphyrinogen III. Hydroxymethylbilane <=> Uroporphyrinogen III + H2O (R03165, EC 4.2.1.75). Catalysed by uroporphyrinogen-III synthase: PSTEL_25510; uroporphyrinogen III methyltransferase / synthase: PSTEL_20645.
  Uroporphyrinogen III <=> Precorrin 2. 2 S-Adenosyl-L-methionine + Uroporphyrinogen III <=> 2 S-Adenosyl-L-homocysteine + Precorrin 2 (R03194, EC 2.1.1.107). Catalysed by uroporphyrin-III C-methyltransferase: PSTEL_23270; uroporphyrinogen III methyltransferase / synthase: PSTEL_20645.
  3-Phospho-D-glycerate <=> 3-Phosphonooxypyruvate. 3-Phospho-D-glycerate + NAD+ <=> 3-Phosphonooxypyruvate + NADH + H+ (R01513, EC 1.1.1.95). Catalysed by D-3-phosphoglycerate dehydrogenase / 2-oxoglutarate reductase: PSTEL_17665.
  Glycerone phosphate <=> Methylglyoxal. Glycerone phosphate <=> Methylglyoxal + Orthophosphate (R01016, EC 4.2.3.3). Catalysed by methylglyoxal synthase: PSTEL_17370.
  D-Ribose 5-phosphate <=> 5-Phospho-alpha-D-ribose 1-diphosphate. ATP + D-Ribose 5-phosphate <=> AMP + 5-Phospho-alpha-D-ribose 1-diphosphate (R01049, EC 2.7.6.1). Catalysed by ribose-phosphate pyrophosphokinase: PSTEL_00205, PSTEL_01165.
  L-Serine <=> O-Acetyl-L-serine. L-Serine + Acetyl-CoA <=> O-Acetyl-L-serine + CoA (R00586, EC 2.3.1.30). Catalysed by serine O-acetyltransferase: PSTEL_24240.
  Hydrogen sulfide + O-Acetyl-L-serine <=> Acetate + L-Cysteine. O-Acetyl-L-serine + Hydrogen sulfide <=> L-Cysteine + Acetate (R00897, EC 2.5.1.47). Catalysed by cysteine synthase: PSTEL_00360, PSTEL_06650, PSTEL_06675, PSTEL_06865, PSTEL_11690.
  L-Serine <=> 5,10-Methylenetetrahydromethanopterin. L-Serine + 5,6,7,8-Tetrahydromethanopterin <=> 5,10-Methylenetetrahydromethanopterin + Glycine + H2O (R09099, EC 2.1.2.1). Catalysed by glycine hydroxymethyltransferase: PSTEL_25260.
  2-Phospho-D-glycerate <=> 3-Phospho-D-glycerate (R01518, EC 5.4.2.11, 5.4.2.12). Catalysed by 2,3-bisphosphoglycerate-dependent phosphoglycerate mutase: PSTEL_13930, gpmA (PSTEL_21455); 2,3-bisphosphoglycerate-independent phosphoglycerate mutase: PSTEL_01270.
  alpha-D-Glucose 6-phosphate <=> beta-D-Fructose 6-phosphate (R02740, EC 5.3.1.9). Catalysed by glucose-6-phosphate isomerase: PSTEL_07040.
  4-Hydroxybenzoate <=> Phenol. 4-Hydroxybenzoate <=> Phenol + CO2 (R01238, EC 4.1.1.61). Catalysed by flavin prenyltransferase: PSTEL_17515, PSTEL_18765; 4-hydroxybenzoate decarboxylase subunit C: PSTEL_22385.
  2,3-Dihydroxytoluene <=> 2-Hydroxy-6-keto-2,4-heptadienoate. 2,3-Dihydroxytoluene + Oxygen <=> 2-Hydroxy-6-keto-2,4-heptadienoate (R04089, EC 1.13.11.2). Catalysed by catechol 2,3-dioxygenase: PSTEL_11800.
  S-(Hydroxymethyl)glutathione <=> S-Formylglutathione. S-(Hydroxymethyl)glutathione + NAD+ <=> S-Formylglutathione + NADH + H+ (R06983, EC 1.1.1.284). Catalysed by S-(hydroxymethyl)glutathione dehydrogenase / alcohol dehydrogenase: PSTEL_02600.
  D-Gluconic acid <=> 6-Phospho-D-gluconate. ATP + D-Gluconic acid <=> ADP + 6-Phospho-D-gluconate (R01737, EC 2.7.1.12). Catalysed by gluconokinase: PSTEL_25335.
  2-Dehydro-3-deoxy-D-gluconate <=> (4S)-4,6-Dihydroxy-2,5-dioxohexanoate. 2-Dehydro-3-deoxy-D-gluconate + NAD+ <=> (4S)-4,6-Dihydroxy-2,5-dioxohexanoate + NADH + H+ (R01542, EC 1.1.1.127). Catalysed by 2-dehydro-3-deoxy-D-gluconate 5-dehydrogenase: PSTEL_22630.
  L-Aspartate 4-semialdehyde <=> (2S,4S)-4-Hydroxy-2,3,4,5-tetrahydrodipicolinate. L-Aspartate 4-semialdehyde + Pyruvate <=> (2S,4S)-4-Hydroxy-2,3,4,5-tetrahydrodipicolinate + H2O (R10147, EC 4.3.3.7). Catalysed by 4-hydroxy-tetrahydrodipicolinate synthase: PSTEL_01935, PSTEL_16150, PSTEL_19110.
  Xanthine <=> Urate. Xanthine + NAD+ + H2O <=> Urate + NADH + H+ (R02103, EC 1.17.1.4). Catalysed by xanthine dehydrogenase molybdenum-binding subunit: PSTEL_07610.
  5-Hydroxyisourate <=> 5-Hydroxy-2-oxo-4-ureido-2,5-dihydro-1H-imidazole-5-carboxylate. 5-Hydroxyisourate + H2O <=> 5-Hydroxy-2-oxo-4-ureido-2,5-dihydro-1H-imidazole-5-carboxylate (R06601, EC 3.5.2.17). Catalysed by 5-hydroxyisourate hydrolase: PSTEL_07625.
  (S)-Allantoin <=> Allantoate. (S)-Allantoin + H2O <=> Allantoate (R02425, EC 3.5.2.5). Catalysed by allantoinase: PSTEL_07635.
  Ammonia <=> L-Glutamine. ATP + L-Glutamate + Ammonia <=> ADP + Orthophosphate + L-Glutamine (R00253, EC 6.3.1.2). Catalysed by glutamine synthetase: PSTEL_09210, PSTEL_15705.
  Urate <=> 5-Hydroxyisourate. Urate + NADH + H+ + Oxygen <=> 5-Hydroxyisourate + NAD+ + H2O (R09514, EC 1.14.13.113). Catalysed by FAD-dependent urate hydroxylase: PSTEL_10375.
  Acrylic acid <=> Acrylamide. Acrylic acid + Ammonia <=> Acrylamide + H2O (R05551, EC 3.5.1.4). Catalysed by amidase: PSTEL_05445, PSTEL_07565.
  3'-Phosphoadenylyl sulfate <=> Adenylyl sulfate. 3'-Phosphoadenylyl sulfate + H2O <=> Adenylyl sulfate + Orthophosphate (R00508, EC 3.1.3.7). Catalysed by bifunctional oligoribonuclease and PAP phosphatase NrnA: PSTEL_16210.
  O-Succinyl-L-homoserine + Hydrogen sulfide <=> L-Homocysteine + Succinate (R01288, EC 2.5.1.48). Catalysed by cystathionine gamma-synthase: PSTEL_09085.
  Nitrogen <=> Ammonia. 16 ATP + Nitrogen + 8 Reduced ferredoxin + 8 H+ + 16 H2O <=> 16 Orthophosphate + 16 ADP + 8 Oxidized ferredoxin + 2 Ammonia + Hydrogen (R05185, EC 1.18.6.1). Catalysed by nitrogenase delta subunit: PSTEL_11455; nitrogenase molybdenum-iron protein alpha chain: PSTEL_06660, PSTEL_07865, PSTEL_11450, PSTEL_15935, PSTEL_17080, PSTEL_20995; nitrogenase iron protein NifH: PSTEL_06670, nifH, PSTEL_23435; nitrogenase molybdenum-iron protein beta chain: PSTEL_06655, PSTEL_07870, PSTEL_11460, PSTEL_15930, PSTEL_17085, PSTEL_20990.
  Thiosulfate <=> Sulfite. Thiosulfate + Cyanide ion <=> Sulfite + Thiocyanate (R01931, EC 2.8.1.1). Catalysed by thiosulfate/3-mercaptopyruvate sulfurtransferase: PSTEL_13010.
  D-Glucose 1-phosphate <=> UDP-glucose. UTP + D-Glucose 1-phosphate <=> Diphosphate + UDP-glucose (R00289, EC 2.7.7.9). Catalysed by UTP--glucose-1-phosphate uridylyltransferase: PSTEL_03190, PSTEL_05735, PSTEL_24570.
  UDP-glucose <=> UDP-glucuronate. UDP-glucose + H2O + 2 NAD+ <=> UDP-glucuronate + 2 NADH + 2 H+ (R00286, EC 1.1.1.22). Catalysed by UDPglucose 6-dehydrogenase: PSTEL_05780, PSTEL_20670.
  Ethanol <=> Acetaldehyde. Ethanol + NADP+ <=> Acetaldehyde + NADPH + H+ (R00746, EC 1.1.1.2). Catalysed by alcohol dehydrogenase (NADP+): PSTEL_08100.
  Ethanol <=> Acetaldehyde. Ethanol + NAD+ <=> Acetaldehyde + NADH + H+ (R00754, EC 1.1.1.1). Catalysed by S-(hydroxymethyl)glutathione dehydrogenase / alcohol dehydrogenase: PSTEL_02600; acetaldehyde dehydrogenase / alcohol dehydrogenase: PSTEL_18425.
  D-Fructose 1-phosphate <=> Glycerone phosphate. D-Fructose 1-phosphate <=> Glycerone phosphate + D-Glyceraldehyde (R02568, EC 4.1.2.13). Catalysed by fructose-bisphosphate aldolase, class I: PSTEL_10220; fructose-bisphosphate aldolase, class II: PSTEL_00970.
  alpha-D-Glucose <=> beta-D-Glucose (R01602, EC 5.1.3.3). Catalysed by aldose 1-epimerase: PSTEL_12525, PSTEL_22475.
  beta-D-Glucose <=> beta-D-Glucose 6-phosphate. ATP + beta-D-Glucose <=> ADP + beta-D-Glucose 6-phosphate (R01600, EC 2.7.1.2). Catalysed by glucokinase: PSTEL_01200.
  alpha-D-Glucose <=> alpha-D-Glucose 6-phosphate. ATP + alpha-D-Glucose <=> ADP + alpha-D-Glucose 6-phosphate (R01786, EC 2.7.1.2). Catalysed by glucokinase: PSTEL_01200.
  D-Glucose 1-phosphate <=> alpha-D-Glucose 6-phosphate (R00959, EC 5.4.2.2). Catalysed by phosphoglucomutase: PSTEL_25140.
  Butanal <=> Butanoyl-CoA. Butanal + CoA + NAD+ <=> Butanoyl-CoA + NADH + H+ (R01172, EC 1.2.1.10). Catalysed by acetaldehyde dehydrogenase / alcohol dehydrogenase: PSTEL_18425.
  myo-Inositol <=> 2,4,6/3,5-Pentahydroxycyclohexanone. myo-Inositol + NAD+ <=> 2,4,6/3,5-Pentahydroxycyclohexanone + NADH + H+ (R01183, EC 1.1.1.18). Catalysed by myo-inositol 2-dehydrogenase / D-chiro-inositol 1-dehydrogenase: PSTEL_25590.
  Pyridoxine <=> Pyridoxal. Pyridoxine + NADP+ <=> Pyridoxal + NADPH + H+ (R01708, EC 1.1.1.65). Catalysed by pyridoxine 4-dehydrogenase: PSTEL_16885.
  Pyridoxamine <=> Pyridoxal. Pyridoxamine + H2O + Oxygen <=> Pyridoxal + Ammonia + Hydrogen peroxide (R01710, EC 1.4.3.5). Catalysed by pyridoxamine 5'-phosphate oxidase: PSTEL_10325.
  Pyridoxine <=> Pyridoxal. Pyridoxine + Oxygen <=> Pyridoxal + Hydrogen peroxide (R01711, EC 1.4.3.5). Catalysed by pyridoxamine 5'-phosphate oxidase: PSTEL_10325.
  L-Homoserine <=> O-Phospho-L-homoserine. ATP + L-Homoserine <=> ADP + O-Phospho-L-homoserine (R01771, EC 2.7.1.39). Catalysed by homoserine kinase: PSTEL_20460.
  O-Phospho-L-homoserine <=> L-Threonine. O-Phospho-L-homoserine + H2O <=> L-Threonine + Orthophosphate (R01466, EC 4.2.3.1). Catalysed by threonine synthase: PSTEL_03795.
  L-Homoserine <=> L-Aspartate 4-semialdehyde. L-Homoserine + NAD+ <=> L-Aspartate 4-semialdehyde + NADH + H+ (R01773, EC 1.1.1.3). Catalysed by homoserine dehydrogenase: PSTEL_20465.
  L-Homoserine <=> L-Aspartate 4-semialdehyde. L-Homoserine + NADP+ <=> L-Aspartate 4-semialdehyde + NADPH + H+ (R01775, EC 1.1.1.3). Catalysed by homoserine dehydrogenase: PSTEL_20465.
  L-Homoserine <=> O-Succinyl-L-homoserine. Succinyl-CoA + L-Homoserine <=> CoA + O-Succinyl-L-homoserine (R01777, EC 2.3.1.46). Catalysed by homoserine O-succinyltransferase/O-acetyltransferase: PSTEL_09080.
  (S)-Lactate <=> Pyruvate. (S)-Lactate + NAD+ <=> Pyruvate + NADH + H+ (R00703, EC 1.1.1.27). Catalysed by L-lactate dehydrogenase: ldh (PSTEL_02395), PSTEL_15200.
  N-Succinyl-LL-2,6-diaminoheptanedioate <=> LL-2,6-Diaminoheptanedioate. N-Succinyl-LL-2,6-diaminoheptanedioate + H2O <=> Succinate + LL-2,6-Diaminoheptanedioate (R02734, EC 3.5.1.18). Catalysed by succinyl-diaminopimelate desuccinylase: PSTEL_18710.
  LL-2,6-Diaminoheptanedioate <=> meso-2,6-Diaminoheptanedioate (R02735, EC 5.1.1.7). Catalysed by diaminopimelate epimerase: PSTEL_12355.
  meso-2,6-Diaminoheptanedioate <=> L-Lysine. meso-2,6-Diaminoheptanedioate <=> L-Lysine + CO2 (R00451, EC 4.1.1.20). Catalysed by diaminopimelate decarboxylase: PSTEL_17870.
  D-Fructose <=> D-Fructose 1-phosphate. Protein N(pi)-phospho-L-histidine + D-Fructose <=> Protein histidine + D-Fructose 1-phosphate (R03232, EC 2.7.1.202). Catalysed by fructose PTS system EIIBC or EIIC component: PSTEL_06645.
  2-Carboxy-2,5-dihydro-5-oxofuran-2-acetate <=> 2-Oxo-2,3-dihydrofuran-5-acetate. 2-Carboxy-2,5-dihydro-5-oxofuran-2-acetate <=> 2-Oxo-2,3-dihydrofuran-5-acetate + CO2 (R03470, EC 4.1.1.44). Catalysed by 4-carboxymuconolactone decarboxylase: PSTEL_03765, PSTEL_13085.
  O-Phospho-L-serine <=> 3-Phosphonooxypyruvate. O-Phospho-L-serine + 2-Oxoglutarate <=> 3-Phosphonooxypyruvate + L-Glutamate (R04173, EC 2.6.1.52). Catalysed by phosphoserine aminotransferase: PSTEL_09215.
  2,3,4,5-Tetrahydrodipicolinate <=> (2S,4S)-4-Hydroxy-2,3,4,5-tetrahydrodipicolinate. 2,3,4,5-Tetrahydrodipicolinate + NAD+ + H2O <=> (2S,4S)-4-Hydroxy-2,3,4,5-tetrahydrodipicolinate + NADH + H+ (R04198, EC 1.17.1.8). Catalysed by 4-hydroxy-tetrahydrodipicolinate reductase: PSTEL_17375.
  2,3,4,5-Tetrahydrodipicolinate <=> (2S,4S)-4-Hydroxy-2,3,4,5-tetrahydrodipicolinate. 2,3,4,5-Tetrahydrodipicolinate + NADP+ + H2O <=> (2S,4S)-4-Hydroxy-2,3,4,5-tetrahydrodipicolinate + NADPH + H+ (R04199, EC 1.17.1.8). Catalysed by 4-hydroxy-tetrahydrodipicolinate reductase: PSTEL_17375.
  N-Succinyl-LL-2,6-diaminoheptanedioate <=> N-Succinyl-2-L-amino-6-oxoheptanedioate. N-Succinyl-LL-2,6-diaminoheptanedioate + 2-Oxoglutarate <=> N-Succinyl-2-L-amino-6-oxoheptanedioate + L-Glutamate (R04475, EC 2.6.1.17). Catalysed by acetylornithine/N-succinyldiaminopimelate aminotransferase: PSTEL_24890.
  3-Sulfocatechol <=> 2-Hydroxymuconate. 3-Sulfocatechol + Oxygen + H2O <=> 2-Hydroxymuconate + Sulfite (R07795, EC 1.13.11.2). Catalysed by catechol 2,3-dioxygenase: PSTEL_11800.
  1,2-Dichloroethane <=> 2-Chloroethanol. 1,2-Dichloroethane + H2O <=> 2-Chloroethanol + Hydrochloric acid (R05284, EC 3.8.1.5). Catalysed by haloalkane dehalogenase: PSTEL_02685.
  Chloroacetaldehyde <=> Chloroacetic acid. Chloroacetaldehyde + NAD+ + H2O <=> Chloroacetic acid + NADH + H+ (R05286, EC 1.2.1.3). Catalysed by aldehyde dehydrogenase (NAD+): PSTEL_05215.
  Chloroacetic acid <=> Glycolate. Chloroacetic acid + H2O <=> Glycolate + Hydrochloric acid (R05287, EC 3.8.1.2). Catalysed by 2-haloacid dehalogenase: PSTEL_05645.
  trans-1,3-Dichloropropene <=> trans-3-Chloro-2-propene-1-ol. trans-1,3-Dichloropropene + H2O <=> trans-3-Chloro-2-propene-1-ol + Hydrochloric acid (R05367, EC 3.8.1.5). Catalysed by haloalkane dehalogenase: PSTEL_02685.
  trans-3-Chloro-2-propene-1-ol <=> trans-3-Chloroallyl aldehyde. trans-3-Chloro-2-propene-1-ol + NAD+ <=> trans-3-Chloroallyl aldehyde + NADH + H+ (R05233, EC 1.1.1.1). Catalysed by S-(hydroxymethyl)glutathione dehydrogenase / alcohol dehydrogenase: PSTEL_02600; acetaldehyde dehydrogenase / alcohol dehydrogenase: PSTEL_18425.
  trans-3-Chloroallyl aldehyde <=> trans-3-Chloroacrylic acid. trans-3-Chloroallyl aldehyde + H2O <=> trans-3-Chloroacrylic acid + 2 H+ (R05237, EC 1.2.1.3). Catalysed by aldehyde dehydrogenase (NAD+): PSTEL_05215.
  cis-1,3-Dichloropropene <=> cis-3-Chloro-2-propene-1-ol. cis-1,3-Dichloropropene + H2O <=> cis-3-Chloro-2-propene-1-ol + Hydrochloric acid (R05368, EC 3.8.1.5). Catalysed by haloalkane dehalogenase: PSTEL_02685.
  cis-3-Chloro-2-propene-1-ol <=> cis-3-Chloroallyl aldehyde. cis-3-Chloro-2-propene-1-ol + NAD+ <=> cis-3-Chloroallyl aldehyde + NADH + H+ (R05234, EC 1.1.1.1). Catalysed by S-(hydroxymethyl)glutathione dehydrogenase / alcohol dehydrogenase: PSTEL_02600; acetaldehyde dehydrogenase / alcohol dehydrogenase: PSTEL_18425.
  cis-3-Chloroallyl aldehyde <=> cis-3-Chloroacrylic acid. cis-3-Chloroallyl aldehyde + H2O <=> cis-3-Chloroacrylic acid + 2 H+ (R05238, EC 1.2.1.3). Catalysed by aldehyde dehydrogenase (NAD+): PSTEL_05215.
  1,3,4,6-Tetrachloro-1,4-cyclohexadiene <=> 2,4,5-Trichloro-2,5-cyclohexadiene-1-ol. 1,3,4,6-Tetrachloro-1,4-cyclohexadiene + H2O <=> 2,4,5-Trichloro-2,5-cyclohexadiene-1-ol + Hydrochloric acid (R05369, EC 3.8.1.5). Catalysed by haloalkane dehalogenase: PSTEL_02685.
  2,4,5-Trichloro-2,5-cyclohexadiene-1-ol <=> 2,5-Dichloro-2,5-cyclohexadiene-1,4-diol. 2,4,5-Trichloro-2,5-cyclohexadiene-1-ol + H2O <=> 2,5-Dichloro-2,5-cyclohexadiene-1,4-diol + Hydrochloric acid (R05370, EC 3.8.1.5). Catalysed by haloalkane dehalogenase: PSTEL_02685.
  3-Vinylcatechol <=> 2-Hydroxy-6-oxoocta-2,4,7-trienoate. 3-Vinylcatechol + Oxygen <=> 2-Hydroxy-6-oxoocta-2,4,7-trienoate (R05404, EC 1.13.11.2). Catalysed by catechol 2,3-dioxygenase: PSTEL_11800.
  4-Chlorocatechol <=> 5-Chloro-2-hydroxymuconic semialdehyde. 4-Chlorocatechol + Oxygen <=> 5-Chloro-2-hydroxymuconic semialdehyde (R05406, EC 1.13.11.2). Catalysed by catechol 2,3-dioxygenase: PSTEL_11800.
  Urea-1-carboxylate <=> CO2. Urea-1-carboxylate + H2O <=> 2 CO2 + 2 Ammonia (R00005, EC 3.5.1.54). Catalysed by allophanate hydrolase: PSTEL_01500.
  1-Hydroxymethylnaphthalene <=> 1-Naphthaldehyde. 1-Hydroxymethylnaphthalene + NAD+ <=> 1-Naphthaldehyde + NADH + H+ (R06917, EC 1.1.1.1). Catalysed by S-(hydroxymethyl)glutathione dehydrogenase / alcohol dehydrogenase: PSTEL_02600; acetaldehyde dehydrogenase / alcohol dehydrogenase: PSTEL_18425.
  (2-Naphthyl)methanol <=> 2-Naphthaldehyde. (2-Naphthyl)methanol + NAD+ <=> 2-Naphthaldehyde + NADH + H+ (R06927, EC 1.1.1.1). Catalysed by S-(hydroxymethyl)glutathione dehydrogenase / alcohol dehydrogenase: PSTEL_02600; acetaldehyde dehydrogenase / alcohol dehydrogenase: PSTEL_18425.
  2-Phenylacetamide <=> Phenylacetic acid. 2-Phenylacetamide + H2O <=> Phenylacetic acid + Ammonia (R02540, EC 3.5.1.4). Catalysed by amidase: PSTEL_05445, PSTEL_07565.
  beta-1,2,3,4,5,6-Hexachlorocyclohexane <=> beta-2,3,4,5,6-Pentachlorocyclohexanol. beta-1,2,3,4,5,6-Hexachlorocyclohexane + H2O <=> beta-2,3,4,5,6-Pentachlorocyclohexanol + Hydrochloric acid (R07669, EC 3.8.1.5). Catalysed by haloalkane dehalogenase: PSTEL_02685.
  beta-2,3,4,5,6-Pentachlorocyclohexanol <=> beta-2,3,5,6-Tetrachloro-1,4-cyclohexanediol. beta-2,3,4,5,6-Pentachlorocyclohexanol + H2O <=> beta-2,3,5,6-Tetrachloro-1,4-cyclohexanediol + Hydrochloric acid (R07670, EC 3.8.1.5). Catalysed by haloalkane dehalogenase: PSTEL_02685.
  Benzamide <=> Benzoate. Benzamide + H2O <=> Benzoate + Ammonia (R05590, EC 3.5.1.4). Catalysed by amidase: PSTEL_05445, PSTEL_07565.
  2,4-Diamino-6-nitrotoluene <=> 2,4-Diamino-6-hydroxylaminotoluene (R08034, EC 1.2.7.1). Catalysed by pyruvate ferredoxin oxidoreductase alpha subunit: PSTEL_15965; pyruvate ferredoxin oxidoreductase gamma subunit: PSTEL_15970.
  1D-chiro-Inositol <=> 1-Keto-D-chiro-inositol. 1D-chiro-Inositol + NAD+ <=> 1-Keto-D-chiro-inositol + NADH + H+ (R09951, EC 1.1.1.369). Catalysed by myo-inositol 2-dehydrogenase / D-chiro-inositol 1-dehydrogenase: PSTEL_25590.
  Methanesulfonic acid <=> Sulfite. Methanesulfonic acid + Reduced FMN + Oxygen <=> FMN + Sulfite + H2O + Formaldehyde (R10206, EC 1.14.14.34, 1.14.14.5). Catalysed by FMN reductase: PSTEL_02545.
  Oxamate <=> Ammonia + Oxalate. Oxamate + H2O <=> Oxalate + Ammonia (R11617, EC 3.5.1.126). Catalysed by oxamate amidohydrolase: PSTEL_07560.
  Guanidine <=> Carboxyguanidine. ATP + Guanidine + HCO3- <=> ADP + Orthophosphate + Carboxyguanidine (R13626, EC 6.3.4.26). Catalysed by urea/guanidine carboxylase: PSTEL_01495.
  Carboxyguanidine <=> Urea-1-carboxylate. Carboxyguanidine + H2O <=> Urea-1-carboxylate + Ammonia (R13628, EC 3.5.1.140). Catalysed by carboxyguanidine deiminase: PSTEL_01485; carboxyguanidine deiminase: PSTEL_01490.

[Other genes on the map]
  PSTEL_22620: 5-keto-4-deoxyuronate isomerase [K01815; EC 5.3.1.17]

The pathway described above: Microbial metabolism in diverse environments - Paenibacillus stellifer
KEGG pathway pste01120

[Modules complete in this genome]
  Formaldehyde assimilation, ribulose monophosphate pathway (M00345)
  Pentose phosphate pathway (Pentose phosphate cycle) (M00004)
  Pentose phosphate pathway, oxidative phase, glucose-6P => ribulose-5P (M00006)
  Pentose phosphate pathway, non-oxidative phase, fructose-6P => ribose-5P (M00007)
  Phosphate acetyltransferase-acetate kinase pathway, acetyl-CoA => acetate (M00579)
  Pentose phosphate pathway, archaea, fructose-6P => ribose-5P (M00580)
  Nitrogen fixation, nitrogen => ammonia (M00175)
